import in Arabidopsis thaliana
Subsystem of Arnold2014_WT_cold_Loopless_Rmin (HAHerrmann/FluxSamplingCol0Fum2), a genome-scale metabolic model of Arabidopsis thaliana. It holds 8 reactions.

1. Import Pi
   3 H2O, water [cytosol] + 3 ATP [cytosol] → Orthophosphate [chloroplast] + 2 H+, proton [chloroplast] + 3 Orthophosphate [cytosol] + 3 ADP [cytosol]

2. Import NO3
   2 H2O, water + 2 ATP → 2 H+, proton + 2 Orthophosphate + 2 ADP + Nitrate  (cytosol)

3. Import SO4
   3 H2O, water + 3 ATP → 3 H+, proton + 3 Orthophosphate + 3 ADP + Sulfate  (cytosol)

Boundary reactions, chloroplast, leaves the system: Photon.

Boundary reactions, cytosol, leaves the system: CO2, carbon dioxide; H2O, water; Ammonia.

Boundary reactions, cytosol, closed by default: Hydrogen sulfide.